One subsystem of Path2Models BMID000000141798, a genome-scale metabolic model of Colwellia psychrerythraea (strain 34H / ATCC BAA-681): 22 reactions and 36 genes.
The model assigns no subsystems; reactions are grouped by the KEGG pathway of their KEGG reaction, so a group may be only a fragment of its pathway. Arrows are two-way because the pipeline did not curate directions.

1. Acetyl-CoA:acetyl-CoA C-acetyltransferase, EC 2.3.1.16, 2.3.1.9
   CoA + acetoacetyl-CoA(4-) ⇌ 2 acetyl-CoA(4-)  (intracellular)
   Genes: CPS_1605 or CPS_2626
   KEGG R00238

2. 3-Oxopropanoate:NAD+ oxidoreductase (decarboxylating, CoA-acetylating), EC 1.2.1.-, 1.2.1.18, 1.2.1.27
   CoA + 3-oxopropanoate + NAD(+) ⇌ NADH(2-) + CO(2) + acetyl-CoA(4-)  (intracellular)
   Genes: CPS_0098 or CPS_1432 or CPS_3423 or CPS_4060 or MetaCyc_GI48_4060_MONOMER
   KEGG R00705

3. 3-Oxopropanoate:NADP+ oxidoreductase (decarboxylating, CoA-acetylating), EC 1.2.1.-, 1.2.1.18
   CO(2) + acetyl-CoA(4-) + NADPH ⇌ CoA + 3-oxopropanoate + NADP(+)  (intracellular)
   Genes: CPS_0098 or CPS_1432 or CPS_3423 or CPS_4060
   KEGG R00706

4. L-Alanine:3-oxopropanoate aminotransferase, EC 2.6.1.18
   3-oxopropanoate + L-alanine zwitterion ⇌ beta-alanine zwitterion + pyruvate  (intracellular)
   Genes: CPS_0099 or CPS_4059 or CPS_4664 or MetaCyc_GI48_99_MONOMER or MetaCyc_GI48_4059_MONOMER
   KEGG R00907

5. beta-alanine:2-oxoglutarate aminotransferase, EC 2.6.1.19, 2.6.1.55
   3-oxopropanoate + L-glutamate ⇌ beta-alanine zwitterion + 2-oxoglutarate  (intracellular)
   Genes: CPS_4664 or CPS_0099 or CPS_4059 or MetaCyc_GI48_4665_MONOMER
   KEGG R00908

6. (2S,3R)-3-hydroxybutane-1,2,3-tricarboxylate pyruvate-lyase (succinate-forming), EC 4.1.3.30
   pyruvate + succinate(2-) ⇌ (2S,3R)-3-hydroxybutane-1,2,3-tricarboxylate  (intracellular)
   Genes: CPS_2822 or MetaCyc_GI48_2822_MONOMER
   KEGG R00409

7. (2S,3R)-3-Hydroxybutane-1,2,3-tricarboxylate hydro-lyase, EC 4.2.1.99
   (2S,3R)-3-hydroxybutane-1,2,3-tricarboxylate ⇌ (Z)-but-2-ene-1,2,3-tricarboxylate + H2O  (intracellular)
   Genes: CPS_4800 or CPS_4802
   KEGG R04425

8. 3-oxopropanoate:NADP+ oxidoreductase (CoA-malonylating), EC 1.2.1.-, 1.2.1.18, 1.2.1.75
   H(+) + malonyl-CoA(5-) + NADPH ⇌ CoA + 3-oxopropanoate + NADP(+)  (intracellular)
   Genes: CPS_0098 or CPS_1432 or CPS_3423 or CPS_4060
   KEGG R00740

9. Acetyl-CoA:carbon-dioxide ligase (ADP-forming), EC 6.4.1.2
   H(+) + malonyl-CoA(5-) + ADP + phosphate ⇌ acetyl-CoA(4-) + ATP + bicarbonate  (intracellular)
   Genes: CPS_0946 or CPS_0947 or CPS_1571 or CPS_3802
   KEGG R00742

10. (S)-Methylmalonate semialdehyde:NAD+ oxidoreductase (CoA-propanoylating), EC 1.2.1.27
   CoA + NAD(+) + (S)-methylmalonate semialdehyde ⇌ NADH(2-) + CO(2) + propionyl-CoA(4-)  (intracellular)
   Genes: CPS_0098 or CPS_1432 or CPS_3423 or CPS_4060
   KEGG R00935

11. 3-Oxopropanoate:NAD+ oxidoreductase (decarboxylating, CoA-acetylating), EC 1.2.1.18
   H(+) + NADH(2-) + (R)-methylmalonyl-CoA(5-) ⇌ CoA + NAD(+) + (S)-methylmalonate semialdehyde  (intracellular)
   Genes: CPS_0098 or CPS_1432 or CPS_3423 or CPS_4060
   KEGG R03381

12. Propane-1,3-diol:NAD+ 1-oxidoreductase, EC 1.1.1.1, 1.1.1.202
   H(+) + NADH(2-) + propanal ⇌ propan-1-ol + NAD(+)  (intracellular)
   Genes: MetaCyc_GI48_817_MONOMER or MetaCyc_GI48_1431_MONOMER or MetaCyc_GI48_3111_MONOMER or MetaCyc_GI48_3853_MONOMER
   KEGG R02377

13. propanoyl-CoA:phosphate propanoyltransferase, EC 2.3.1.8, 2.3.1.n10
   CoA + propanoyl phosphate ⇌ propionyl-CoA(4-) + phosphate  (intracellular)
   Genes: CPS_3177
   KEGG R00921

14. Propionyladenylate:CoA propionyltransferase, EC 6.2.1.1, 6.2.1.17
   H(+) + AMP + propionyl-CoA(4-) ⇌ CoA + propanoyl-AMP(1-)  (intracellular)
   Genes: CPS_0917 or CPS_3955
   KEGG R00926

15. ATP:propanoate adenylyltransferase, EC 2.8.3.1, 6.2.1.1, 6.2.1.17
   H(+) + ATP + propionate ⇌ diphosphate(3-) + propanoyl-AMP(1-)  (intracellular)
   Genes: CPS_0917 or CPS_3955
   KEGG R01354

16. propanoyl-CoA:oxaloacetate C-propanoyltransferase (thioester-hydrolysing, 1-carboxyethyl-forming), EC 2.3.3.5, 4.1.3.31
   H2O + oxaloacetate + propionyl-CoA(4-) ⇌ H(+) + (2R,3S)-2-methylcitrate + CoA  (intracellular)
   Genes: CPS_2821
   KEGG R00931

17. Propanoyl-CoA:(acceptor) 2,3-oxidoreductase, EC 1.3.8.7, 1.3.99.3
   Electron-transferring flavoprotein + propionyl-CoA(4-) ⇌ a reduced electron-transfer flavoprotein + acryloyl-CoA(4-)  (intracellular)
   Genes: CPS_0666
   KEGG R04432

18. 3-Hydroxypropionyl-CoA hydro-lyase, EC 4.2.1.116, 4.2.1.17
   H2O + acryloyl-CoA(4-) ⇌ 3-hydroxypropanoyl-CoA(4-)  (intracellular)
   Genes: CPS_0393 or CPS_3156
   KEGG R03045

19. ATP:propanoate phosphotransferase, EC 2.7.2.1, 2.7.2.15
   ATP + propionate ⇌ propanoyl phosphate + ADP  (intracellular)
   Genes: CPS_3176
   KEGG R01353

20. 1-aminocyclopropane-1-carboxylate aminohydrolase (isomerizing), EC 3.5.99.7
   NH4(+) + 2-oxobutanoate ⇌ 1-aminocyclopropanecarboxylic acid zwitterion + H2O  (intracellular)
   Genes: CPS_4580
   KEGG R00997

21. Succinate:CoA ligase (ADP-forming), EC 6.2.1.4, 6.2.1.5
   ADP + phosphate + succinyl-CoA(5-) ⇌ CoA + succinate(2-) + ATP  (intracellular)
   Genes: CPS_2221 or CPS_2222
   KEGG R00405

22. Succinate:CoA ligase (GDP-forming), EC 6.2.1.4
   H(+) + CoA + succinate(2-) + GTP ⇌ GDP(2-) + phosphate + succinyl-CoA(5-)  (intracellular)
   Genes: CPS_2221 or CPS_2222
   KEGG R00432

Subsystem: Propanoate metabolism